Oscillatoria-nigro-viridis (paromita98/RECONSTRUCTION-OF-GENOME-SCALE-METABOLIC-MODEL): cyanide degradation
Organism: an organism or community that the file does not name
3 reactions.

1. Cysteine hydrogen-sulfide-lyase (adding HCN), EC 4.4.1.9
   HCN + Cysteine ⇌ H+ + H2S + L-3-Cyanoalanine  (cytosol)

2. L-cysteine hydrogen-sulfide-lyase (adding HCN), EC 4.4.1.9
   L-Cysteine + HCN → H+ + H2S + L-3-Cyanoalanine  (cytosol)

3. Cysteine hydrogen-sulfide-lyase (adding HCN), EC 4.4.1.9
   HCN + D-Cysteine → H+ + H2S + L-3-Cyanoalanine  (cytosol)